Organism: Escherichia coli
Category: Metabolic

## Description
Phospholipids are membrane components in E. coli. The major phospholipids of E. coli are phosphatidylethanolamine, phosphatidylglycerol, and cardiolipin. All phospholipids contain sn-glycerol-3-phosphate esterified with fatty acids at the sn-1 and sn-2 positions. The reaction starts from a glycerone phosphate (dihydroxyacetone phosphate) produced in glycolysis. The glycerone phosphate is transformed into an sn-glycerol 3-phosphate (glycerol 3 phosphate) by NADPH-driven glycerol-3-phosphate dehydrogenase. sn-Glycerol 3-phosphate is transformed to a 1-acyl-sn-glycerol 3-phosphate (lysophosphatidic acid). This can be achieved by an sn-glycerol-3-phosphate acyltransferase that interacts either with a long-chain acyl-CoA or with an acyl-[acp]. The 1-acyl-sn-glycerol 3-phosphate is transformed into a 1,2-diacyl-sn-glycerol 3-phosphate (phosphatidic acid) through a 1-acylglycerol-3-phosphate O-acyltransferase. This compound is then converted into a CPD-diacylglycerol through a CTP phosphatidate cytididyltransferase. CPD-diacylglycerol can be transformed either into an L-1-phosphatidylserine or an L-1-phosphatidylglycerol-phosphate through a phosphatidylserine synthase or a phosphatidylglycerophosphate synthase, respectively. The L-1-phosphatidylserine transforms into L-1-phosphatidylethanolamine through a phosphatidylserine decarboxylase. On the other hand, L-1-phosphatidylglycerol-phosphate gets transformed into an L-1-phosphatidyl-glycerol through a phosphatidylglycerophosphatase. These 2 products combine to produce a cardiolipin and an ethanolamine. The L-1 phosphatidyl-glycerol can also interact with cardiolipin synthase resulting in a glycerol and a cardiolipin.

## References
PMID 26443744

Pathway: Cardiolipin Biosynthesis CL(14:0/18:4(6Z,9Z,12Z,15Z)/18:2(9Z,12Z)/16:0) (PW765700)